bacterial bioluminescence in an organism or community that the file does not name
Subsystem of Prokaryote_Universal (emmamglass/reconstructor), a genome-scale metabolic model of an organism or community that the file does not name. It holds 3 reactions.
The model file names no subsystems; reactions are grouped by the subsystem or pathway that their identifiers have in BiGG, VMH, KEGG or MetaCyc, so a group may be only a fragment of its pathway.

reaction | equation | compartment | EC | gene rule | PMID
rxn43628_c | NADP + -Cys- + Long-Chain-Aldehydes <=> NADPH + H+ + LuxE-long-chain-fatty-acyl-L-cysteine | cytosol | - | - | -
rxn43444_c | ATP + -Cys- + Long-Chain-Fatty-Acids <=> PPi + AMP + H+ + LuxE-long-chain-fatty-acyl-L-cysteine | cytosol | 6.2.1.19 | - | -
rxn48463_c | H2O + Long-Chain-Acyl-CoAs <=> CoA + H+ + Long-Chain-Fatty-Acids | cytosol | - | - | -